Reactions with no subsystem in an organism or community that the file does not name
Subsystem of SRR9220442.asm1 (Gibbons-Lab/2021_microbiome_course_data), a genome-scale metabolic model of an organism or community that the file does not name. It holds 45 reactions and 29 genes.

reaction | equation | compartment | EC | gene rule | PMID
AALDH: Aryl alcohol dehydrogenase | NADH + Phenylacetaldehyde ⇌ NAD+ + Phenylethyl alcohol | cytosol | - | k141_17_382 | -
ADPDS: Acetyl diaminopimelate deacetylase | N6 Acetyl LL 2 6 diaminoheptanedioate + H2O + H+ → LL-2,6-Diaminoheptanedioate + Acetate | cytosol | - | k141_11_20 | -
METB2: Metb1 (rev) | O Acetyl L homoserine + L-Cysteine ⇌ Acetate + L-Cystathionine + H+ | cytosol | - | k141_17_40 | -
AHMMPS2: Phosphomethylpyrimidine synthase | 5-amino-1-(5-phospho-D-ribosyl)imidazole + S-Adenosyl-L-methionine → 4-Amino-2-methyl-5-phosphomethylpyrimidine + Carbon monoxide + 5'-Deoxyadenosine + Formate + H+ + L-Methionine | cytosol | - | k141_17_339 | -
AHMMPDPT: 4-amino-5-hydroxymethyl-2-methylpyrimidine 5-phosphotransferase (ATP) | 4-Amino-2-methyl-5-phosphomethylpyrimidine + ATP → 2-Methyl-4-amino-5-hydroxymethylpyrimidine diphosphate + ADP + H+ | cytosol | - | - | -
Growth: Biomass reaction | 0.000223 10-Formyltetrahydrofolate + 0.513689 L-Alanine + 0.000223 S-Adenosyl-L-methionine + 0.295792 L-Arginine + 0.241055 L-Asparagine + 0.241055 L-Aspartate + 54.1248 ATP + 0.005205 Calcium + 0.005205 Chloride + 0.000576 CoA + 0.0001 Co2+ + 0.133508 CTP + 0.000709 Copper + 0.09158 L-Cysteine + 0.026166 DATP + 0.027017 DCTP + 0.027017 DGTP + 0.026166 DTTP + 0.000223 FAD + 0.006715 Fe2+ + 0.007808 Iron (Fe3+) + 0.26316 L-Glutamine + 0.26316 L-Glutamate + 0.612638 Glycine + 0.215096 GTP + 48.6015 H2O + 0.094738 L-Histidine + 0.290529 L-Isoleucine + 0.195193 Potassium + 0.450531 L-Leucine + 0.343161 L-Lysine + 0.153686 L-Methionine + 0.008675 Magnesium + 0.000223 5,10-Methylenetetrahydrofolate + 0.000691 Manganese + 0.0001 Menaquinol 8 + 0.001831 NAD+ + 0.000447 NADP+ + 0.185265 L-Phenylalanine + 0.221055 L-Proline + 0.000223 Pyridoxal 5'-phosphate + 0.000223 Riboflavin C17H20N4O6 + 0.215792 L-Serine + 0.004338 Sulfate + 0.000223 5,6,7,8-Tetrahydrofolate + 0.000223 Thiamine diphosphate + 0.253687 L-Threonine + 0.056843 L-Tryptophan + 0.137896 L-Tyrosine + 0.1 Undecaprenyl-diphospho-N-acetylmuramoyl-(N-acetylglucosamine)-L-ala-D-glu-meso-2,6-diaminopimeloyl-D-ala-D-ala + 0.144104 UTP + 0.423162 L-Valine + 0.000341 Zinc → 53.95 ADP + 53.95 H+ + 53.9457 Phosphate + 0.773903 Diphosphate | cytosol | - | - | -
AIRCra: Phosphoribosylaminoimidazole carboxylase | 5-amino-1-(5-phospho-D-ribosyl)imidazole + ATP + CO2 + H2O → 5-Carboxyamino-1-(5-phospho-D-ribosyl)imidazole + ADP + 2 H+ + Phosphate | cytosol | - | k141_17_52 | -
AIRCrb: Phosphoribosylaminoimidazole carboxymutase | 5-Carboxyamino-1-(5-phospho-D-ribosyl)imidazole → 5-amino-1-(5-phospho-D-ribosyl)imidazole-4-carboxylate | cytosol | - | k141_17_51 | -
ANSN: Anthranilate synthase (NH3) | Chorismate + Ammonia → Anthranilate + H2O + Pyruvate | cytosol | - | k141_17_462 and k141_18_52 | -
ACLSa_1: Pyruvate acetaldehydetransferase (decarboxylating) | 2 H+ + Pyruvate + Thiamine diphosphate → 2-(alpha-Hydroxyethyl)thiamine diphosphate + CO2 | cytosol | - | k141_18_251 and k141_18_252 | -
ACHBS2: 2-aceto-2-hydroxybutanoate synthase | 2-(alpha-Hydroxyethyl)thiamine diphosphate + 2-Oxobutanoate → (S)-2-Aceto-2-hydroxybutanoate + H+ + Thiamine diphosphate | cytosol | - | k141_18_251 and k141_18_252 | -
PDC | 2-(alpha-Hydroxyethyl)thiamine diphosphate ⇌ Acetaldehyde + Thiamine diphosphate | cytosol | - | - | -
ACLSb_1: Acetolactate synthase | 2-(alpha-Hydroxyethyl)thiamine diphosphate + Pyruvate → (S)-2-Acetolactate + H+ + Thiamine diphosphate | cytosol | - | k141_18_251 and k141_18_252 | -
ASNN_1: L-asparaginase | L-Asparagine + H2O → L-Aspartate + H+ + Ammonia | cytosol | - | k141_11_210 | -
CTPS1_2: CTP synthase (NH3) | ATP + Ammonia + UTP → ADP + CTP + H+ + Phosphate | cytosol | - | k141_17_274 | -
CYSLY3: Cysteine lyase (nadph) | L-Cysteine + H+ + NADPH → L-Alanine + Hydrogen sulfide + NADP+ | cytosol | - | k141_17_279 | -
DHPPDA_2: Diaminohydroxyphosphoribosylaminopyrimidine deaminase | 2 5 Diamino 6 hydroxy 4 5 phosphoribosylamino pyrimidine + H2O → 5-Amino-6-(5'-phosphoribosylamino)uracil + Ammonia | cytosol | - | k141_18_463 | -
FGFT | N2-Formyl-N1-(5-phospho-D-ribosyl)glycinamide + 2 H+ + 5,6,7,8-Tetrahydrofolate → N1-(5-Phospho-D-ribosyl)glycinamide + H2O + 5,10-Methenyltetrahydrofolate | cytosol | - | k141_17_68 | -
GALM: Aldose 1 epimerase | D-Galactose ⇌ Alpha D galactose | cytosol | - | - | -
GALK2: Galactokinase | Alpha D galactose + ATP → ADP + Alpha-D-Galactose 1-phosphate + H+ | cytosol | - | k141_8_57 | -
GLNS_1: Glutamine synthetase | ATP + L-Glutamate + Ammonia → ADP + L-Glutamine + Phosphate | cytosol | - | k141_17_531 | -
GLUTRS_2: Glutamyl tRNA synthetase | ATP + L-Glutamate + TRNA (Glu) → AMP + L-Glutamyl-tRNA(Glu) + Diphosphate | cytosol | - | k141_18_211 | -
GOX: Glycine oxidase | Glycine + H2O + O2 → Glyoxylate + Hydrogen peroxide + H+ + Ammonia | cytosol | - | k141_18_105 | -
GRXR: Glutaredoxin reductase | Glutaredoxin (oxidized) + 2 Reduced glutathione → Glutaredoxin (reduced) + Oxidized glutathione | cytosol | 1.8.4.2 | - | -
H2CO3D2: Carboxylic acid dissociation | H+ + Bicarbonate ⇌ Carbonic acid | cytosol | - | none (spontaneous) | -
HISTDa_1: Histidinol dehydrogenase | L-Histidinol + NAD+ → 2 H+ + L-Histidinal + NADH | cytosol | - | k141_11_160 | -
HISTDb_1: Histidinal dehydrogenase | H2O + L-Histidinal + NAD+ → H+ + L-Histidine + NADH | cytosol | - | k141_11_160 | -
MECDPDH3_syn: 2C-methyl-D-erythritol 2,4 cyclodiphosphate dehydratase (FRDX) | 2-C-methyl-D-erythritol 2,4-cyclodiphosphate + 2 Reduced ferredoxin + H+ → 2 Oxidized ferredoxin + 1-hydroxy-2-methyl-2-(E)-butenyl 4-diphosphate + H2O | cytosol | - | k141_11_195 | -
NADHPO: NADH peroxidase | Hydrogen peroxide + H+ + NADH → 2 H2O + NAD+ | cytosol | 1.11.1.1 | k141_10_1 or (k141_10_1 and k141_10_2) | -
PREN: Prenyl transferase | Farnesyl diphosphate + 4 Isopentenyl diphosphate → All-trans-Heptaprenyl diphosphate + 4 Diphosphate | cytosol | - | k141_11_49 | -
T6PGD: Trehalose-6-phosphate glycosidase | Phosphate + Alpha,alpha'-Trehalose 6-phosphate → Beta D Glucose 1 phosphate + D-Glucose 6-phosphate | cytosol | - | - | -
THRD_L_1: L-threonine deaminase | L-Threonine → 2-Oxobutanoate + H+ + Ammonia | cytosol | - | k141_7_4 | -
TRPS3_1: Tryptophan synthase | C'-(3-Indolyl)-glycerol 3-phosphate → Glyceraldehyde 3-phosphate + Indole | cytosol | - | k141_17_460 and k141_17_461 | -
TRPS2_1: Tryptophan synthase | Indole + L-Serine ⇌ H2O + L-Tryptophan | cytosol | - | k141_17_460 and k141_17_461 | -
araphe3: Aromatic amino acid aminotransferase phenylalanine | Indolepyruvate + L-Phenylalanine ⇌ Phenylpyruvate + L-Tryptophan | cytosol | - | k141_10_13 | -
araphe1: Aromatic amino acid aminotransferase phenylalanine | 4-Methyl-2-oxopentanoate + L-Phenylalanine ⇌ L-Leucine + Phenylpyruvate | cytosol | - | k141_10_13 | -
aratry1: Aromatic amino acid aminotransferase tryptophan | 4-Methyl-2-oxopentanoate + L-Tryptophan ⇌ Indolepyruvate + L-Leucine | cytosol | - | k141_10_13 | -
aratry2: Aromatic amino acid aminotransferase tryptophan | (S)-3-Methyl-2-oxopentanoate + L-Tryptophan ⇌ L-Isoleucine + Indolepyruvate | cytosol | - | k141_10_13 | -
araphe2: Aromatic amino acid aminotransferase phenylalanine | (S)-3-Methyl-2-oxopentanoate + L-Phenylalanine ⇌ L-Isoleucine + Phenylpyruvate | cytosol | - | k141_10_13 | -
aratyr2: Aromatic amino acid aminotransferase tyrosine | (S)-3-Methyl-2-oxopentanoate + L-Tyrosine ⇌ 3-(4-Hydroxyphenyl)pyruvate + L-Isoleucine | cytosol | - | k141_10_13 | -
aratyr1: Aromatic amino acid aminotransferase tyrosine | 4-Methyl-2-oxopentanoate + L-Tyrosine ⇌ 3-(4-Hydroxyphenyl)pyruvate + L-Leucine | cytosol | - | k141_10_13 | -
aratyr3: Aromatic amino acid aminotransferase tyrosine | Phenylpyruvate + L-Tyrosine ⇌ 3-(4-Hydroxyphenyl)pyruvate + L-Phenylalanine | cytosol | - | k141_10_13 | -
aratyr4: Aromatic amino acid aminotransferase tyrosine | Indolepyruvate + L-Tyrosine ⇌ 3-(4-Hydroxyphenyl)pyruvate + L-Tryptophan | cytosol | - | k141_10_13 | -
PHEOR: L-phenylalanine oxidoreductase (decarboxylating) | O2 + L-Phenylalanine → CO2 + H2O + 2 Phenylacetamide | cytosol | - | - | -
AMID2_1: Amidase | H2O + 2 Phenylacetamide → H+ + Ammonia + Phenylacetic acid | cytosol | - | k141_14_51 | -